tRNA metabolism in Saccharomyces cerevisiae S288C
Subsystem of Model Exported from COBRA Toolbox (hongzhonglu/yeast_GEM_multi_omics_analysis), a genome-scale metabolic model of Saccharomyces cerevisiae S288C. It holds 25 reactions and 26 genes.

1. arginyl-tRNA synthetase (r_0209)
   ATP + L-arginine + tRNA(Arg) -> AMP + Arg-tRNA(Arg) + diphosphate  (cytoplasm)
   Genes: YDR341C

2. Asparaginyl-tRNA synthetase (r_0212)
   ATP + L-asparagine + tRNA(Asn) -> AMP + Asn-tRNA(Asn) + diphosphate  (cytoplasm)
   Genes: DED81 [YHR019C]

3. Aspartyl-tRNA synthetase (r_0220)
   ATP + L-aspartate + tRNA(Asp) -> AMP + Asp-tRNA(Asp) + diphosphate  (cytoplasm)
   Genes: DPS1 [YLL018C]

4. cysteinyl-tRNA synthetase (r_0313)
   ATP + L-cysteine + tRNA(Cys) -> AMP + Cys-tRNA(Cys) + diphosphate  (cytoplasm)
   Genes: CRS1 [YNL247W]

5. glutaminyl-tRNA synthetase (r_0478)
   ATP + L-glutamine + tRNA(Gln) -> AMP + diphosphate + Gln-tRNA(Gln)  (cytoplasm)
   Genes: GLN4 [YOR168W]

6. glutamyl-tRNA synthetase (r_0479)
   ATP + L-glutamate + tRNA(Glu) -> AMP + diphosphate + Glu-tRNA(Glu)  (cytoplasm)
   Genes: GUS1 [YGL245W]

7. histidyl-tRNA synthetase (r_0539)
   ATP + L-histidine + tRNA(His) -> AMP + diphosphate + His-tRNA(His)  (cytoplasm)
   Genes: HTS1 [YPR033C]

8. isoleucyl-tRNA synthetase (r_0665)
   ATP + L-isoleucine + tRNA(Ile) -> AMP + diphosphate + Ile-tRNA(Ile)  (cytoplasm)
   Genes: ILS1 [YBL076C]

9. isoleucyl-tRNA synthetase (r_0666)
   ATP + L-isoleucine + tRNA(Ile) -> AMP + diphosphate + Ile-tRNA(Ile)  (cytoplasm)
   Genes: ISM1 [YPL040C]

10. leucyl-tRNA synthetase (r_0701)
   ATP + L-leucine + tRNA(Leu) -> AMP + diphosphate + Leu-tRNA(Leu)  (cytoplasm)
   Genes: CDC60 [YPL160W]

11. lysyl-tRNA synthetase (r_0711)
   ATP + L-lysine + tRNA(Lys) -> AMP + diphosphate + Lys-tRNA(Lys)  (cytoplasm)
   Genes: KRS1 [YDR037W]

12. lysyl-tRNA synthetase (r_0712)
   ATP + L-lysine + tRNA(Lys) -> AMP + diphosphate + Lys-tRNA(Lys)  (cytoplasm)
   Genes: MSK1 [YNL073W]

13. methionyl-tRNA synthetase (r_0729)
   ATP + L-methionine + tRNA(Met) -> AMP + diphosphate + Met-tRNA(Met)  (cytoplasm)
   Genes: MES1 [YGR264C]

14. phenylalanyl-tRNA synthetase (r_0852)
   ATP + L-phenylalanine + tRNA(Phe) -> AMP + diphosphate + Phe-tRNA(Phe)  (cytoplasm)
   Genes: FRS2 [YFL022C] and FRS1 [YLR060W]

15. prolyl-tRNA synthetase (r_0941)
   ATP + L-proline + tRNA(Pro) -> AMP + diphosphate + Pro-tRNA(Pro)  (cytoplasm)
   Genes: YHR020W
   Note: model.S(601,719) curated (PR #222)

16. seryl-tRNA synthetase (r_0995)
   ATP + L-serine + tRNA(Ser) -> AMP + diphosphate + Ser-tRNA(Ser)  (cytoplasm)
   Genes: SES1 [YDR023W] or DIA4 [YHR011W]

17. threonyl-tRNA synthetase (r_1042)
   ATP + L-threonine + tRNA(Thr) -> AMP + diphosphate + Thr-tRNA(Thr)  (cytoplasm)
   Genes: THS1 [YIL078W]

18. tryptophanyl-tRNA synthetase (r_1057)
   ATP + L-tryptophan + tRNA(Trp) -> AMP + diphosphate + Trp-tRNA(Trp)  (cytoplasm)
   Genes: WRS1 [YOL097C]

19. valyl-tRNA synthetase (r_1089)
   ATP + L-valine + tRNA(Val) -> AMP + diphosphate + Val-tRNA(Val)  (cytoplasm)
   Genes: VAS1 [YGR094W]

20. valyl-tRNA synthetase (r_1090)
   ATP + L-valine + tRNA(Val) -> AMP + diphosphate + Val-tRNA(Val)  (cytoplasm)
   Genes: VAS1 [YGR094W]

21. D-aminoacyl-tRNA deacylase (DTD) (EC 3.1.1.96) (D-tyrosyl-tRNA(Tyr) deacylase) (Gly-tRNA(Ala) deacylase) (EC 3.1.1.-) (r_4218)
   H2O + Glycyl-tRNA(Ala) <-> H+ + L-glycine + tRNA(Ala)  (cytoplasm)
   Genes: DTD1 [YDL219W]
   Note: added after new annotation (PR #142) | model.S(601,3584) curated (PR #222)

22. glycyl-tRNA synthetase (r_0512)
   ATP + L-glycine + tRNA(Gly) -> AMP + diphosphate + Gly-tRNA(Gly)  (cytoplasm)
   Genes: GRS1 [YBR121C] or GRS2 [YPR081C]

23. alanyl-tRNA synthetase (r_0157)
   ATP + L-alanine + tRNA(Ala) -> Ala-tRNA(Ala) + AMP + diphosphate  (cytoplasm)
   Genes: ALA1 [YOR335C]

24. D-aminoacyl-tRNA deacylase (DTD) (EC 3.1.1.96) (D-tyrosyl-tRNA(Tyr) deacylase) (Gly-tRNA(Ala) deacylase) (EC 3.1.1.-) (r_4219)
   H2O + D-tyrosyl-tRNA(Tyr) <-> H+ + tRNA(Tyr) + D-tyrosine  (cytoplasm)
   Genes: DTD1 [YDL219W]
   Note: added after new annotation (PR #142)

25. tyrosyl-tRNA synthetase (r_1066)
   ATP + L-tyrosine + tRNA(Tyr) -> AMP + diphosphate + Tyr-tRNA(Tyr)  (cytoplasm)
   Genes: TYS1 [YGR185C]